# Propanoate metabolism - Halorubrum sp. CBA1229
KEGG pathway halq00640
Organism: Halorubrum sp. CBA1229 (Prokaryotes > Archaea > Methanobacteriota > Halorubrum)
Projected from a reference pathway through KEGG orthologs, so not all of it need apply to this organism.
Class: Metabolism > Carbohydrate metabolism

## Propanoyl-CoA metabolism, propanoyl-CoA => succinyl-CoA (module M00741, complete in this genome)
1) Propanoyl-CoA => (S)-Methylmalonyl-CoA. ATP + Propanoyl-CoA + HCO3- <=> ADP + Orthophosphate + (S)-Methylmalonyl-CoA (R01859, EC 6.4.1.3). Catalysed by acetyl-CoA/propionyl-CoA/long-chain acyl-CoA carboxylase, biotin carboxylase, biotin carboxyl carrier protein: Hrr1229_007910; acetyl-CoA/propionyl-CoA carboxylase carboxyl transferase subunit: Hrr1229_007925; acetyl-CoA/propionyl-CoA carboxylase, PccX subunit: Hrr1229_007920.
2) (S)-Methylmalonyl-CoA <=> (R)-Methylmalonyl-CoA. (R)-Methylmalonyl-CoA <=> (S)-Methylmalonyl-CoA (R02765, EC 5.1.99.1). Catalysed by methylmalonyl-CoA/ethylmalonyl-CoA epimerase: mce (Hrr1229_000110).
3) (R)-Methylmalonyl-CoA <=> Succinyl-CoA (R00833, EC 5.4.99.2). Catalysed by methylmalonyl-CoA mutase, N-terminal domain: Hrr1229_000070, Hrr1229_000100; methylmalonyl-CoA mutase, C-terminal domain: Hrr1229_004230.

## Further reactions
- Oxaloacetate + Propanoyl-CoA <=> 2-Methylcitrate. 2-Methylcitrate + CoA <=> Propanoyl-CoA + Oxaloacetate + H2O (R00931, EC 2.3.3.5). Catalysed by 2-methylcitrate synthase: Hrr1229_002665.
- (Z)-But-2-ene-1,2,3-tricarboxylate <=> (2S,3R)-3-Hydroxybutane-1,2,3-tricarboxylate. (2S,3R)-3-Hydroxybutane-1,2,3-tricarboxylate <=> (Z)-But-2-ene-1,2,3-tricarboxylate + H2O (R04425, EC 4.2.1.99). Catalysed by aconitate hydratase A / 2-methylisocitrate dehydratase: Hrr1229_006440, acnA (Hrr1229_016740), acnA (Hrr1229_017885).
- (2S,3R)-3-Hydroxybutane-1,2,3-tricarboxylate <=> Succinate. (2S,3R)-3-Hydroxybutane-1,2,3-tricarboxylate <=> Pyruvate + Succinate (R00409, EC 4.1.3.30). Catalysed by isocitrate/methylisocitrate lyase: Hrr1229_011330.
- Propanoyl-CoA <=> Propionyladenylate. Propionyladenylate + CoA <=> AMP + Propanoyl-CoA (R00926, EC 6.2.1.1). Catalysed by acetyl-CoA synthetase: Hrr1229_002260, acs (Hrr1229_015325), acs (Hrr1229_015340).
- Propionyladenylate <=> Propanoate. ATP + Propanoate <=> Diphosphate + Propionyladenylate (R01354, EC 6.2.1.1). Catalysed by acetyl-CoA synthetase: Hrr1229_002260, acs.
- Propanoate <=> Propanoyl-CoA. ATP + Propanoate + CoA <=> ADP + Orthophosphate + Propanoyl-CoA (R00920, EC 6.2.1.13). Catalysed by acetate---CoA ligase (ADP-forming): Hrr1229_004770, Hrr1229_004950.
- Propanoyl-CoA => 2-Oxobutanoate. 2 Oxidized ferredoxin + 2-Oxobutanoate + CoA <=> 2 Reduced ferredoxin + Propanoyl-CoA + CO2 + 2 H+ (R01199, EC 1.2.7.1). Catalysed by pyruvate ferredoxin oxidoreductase alpha subunit: Hrr1229_002315; pyruvate ferredoxin oxidoreductase beta subunit: Hrr1229_002310.
- Enzyme N6-(dihydrolipoyl)lysine => Enzyme N6-(lipoyl)lysine. Enzyme N6-(dihydrolipoyl)lysine + NAD+ <=> Enzyme N6-(lipoyl)lysine + NADH + H+ (R07618, EC 1.8.1.4). Catalysed by dihydrolipoyl dehydrogenase: lpdA (Hrr1229_006210).
- beta-Alanine <=> 3-Oxopropanoate. beta-Alanine + 2-Oxoglutarate <=> 3-Oxopropanoate + L-Glutamate (R00908, EC 2.6.1.19). Catalysed by 4-aminobutyrate aminotransferase: Hrr1229_001030, Hrr1229_009360.
- Acetyl-CoA => Malonyl-CoA. ATP + Acetyl-CoA + HCO3- <=> ADP + Orthophosphate + Malonyl-CoA (R00742, EC 6.4.1.2). Catalysed by acetyl-CoA/propionyl-CoA/long-chain acyl-CoA carboxylase, biotin carboxylase, biotin carboxyl carrier protein: Hrr1229_007910; acetyl-CoA/propionyl-CoA carboxylase carboxyl transferase subunit: Hrr1229_007925; acetyl-CoA/propionyl-CoA carboxylase, PccX subunit: Hrr1229_007920.
- Succinate <=> Succinyl-CoA. ATP + Succinate + CoA <=> ADP + Orthophosphate + Succinyl-CoA (R00405, EC 6.2.1.5). Catalysed by succinyl-CoA synthetase alpha subunit: sucD (Hrr1229_011085); succinyl-CoA synthetase beta subunit: sucC (Hrr1229_011080).
- Glycerone phosphate => Methylglyoxal. Glycerone phosphate <=> Methylglyoxal + Orthophosphate (R01016, EC 4.2.3.3). Catalysed by methylglyoxal synthase: Hrr1229_002175.

## Modules complete in this genome
- Propanoyl-CoA metabolism, propanoyl-CoA => succinyl-CoA (M00741)
